# Cardiolipin Biosynthesis CL(14:0/22:5(7Z,10Z,13Z,16Z,19Z)/20:2(11Z,14Z)/22:5(4Z,7Z,10Z,13Z,16Z)) (SMP0221245)

Organism: Homo sapiens
Category: Metabolite Pathway / Metabolic

## Summary
Cardiolipin (CL) is an important component of the inner mitochondrial membrane where it constitutes about 20% of the total lipid composition. It is essential for the optimal function of numerous enzymes that are involved in mitochondrial energy metabolism (Wikipedia). Cardiolipin biosynthesis occurs mainly in the mitochondria, but there also exists an alternative synthesis route for CDP-diacylglycerol that takes place in the endoplasmic reticulum. This second route may supplement this pathway. All membrane-localized enzymes are coloured dark green in the image. First, dihydroxyacetone phosphate (or glycerone phosphate) from glycolysis is used by the cytosolic enzyme glycerol-3-phosphate dehydrogenase [NAD(+)] to synthesize sn-glycerol 3-phosphate. Second, the mitochondrial outer membrane enzyme glycerol-3-phosphate acyltransferase esterifies an acyl-group to the sn-1 position of sn-glycerol 3-phosphate to form 1-acyl-sn-glycerol 3-phosphate (lysophosphatidic acid or LPA). Third, the enzyme 1-acyl-sn-glycerol-3-phosphate acyltransferase converts LPA into phosphatidic acid (PA or 1,2-diacyl-sn-glycerol 3-phosphate) by esterifying an acyl-group to the sn-2 position of the glycerol backbone. PA is then transferred to the inner mitochondrial membrane to continue cardiolipin synthesis. Fourth, magnesium-dependent phosphatidate cytidylyltransferase catalyzes the conversion of PA into CDP-diacylglycerol. Fifth, CDP-diacylglycerol--glycerol-3-phosphate 3-phosphatidyltransferase synthesizes phosphatidylglycerophosphate (PGP). Sixth, phosphatidylglycerophosphatase and protein-tyrosine phosphatase dephosphorylates PGP to form phosphatidylglycerol (PG). Last, cardiolipin synthase catalyzes the synthesis of cardiolipin by transferring a phosphatidyl group from a second CDP-diacylglycerol to PG. It requires a divalent metal cation cofactor.

## Proteins
Glycerol-3-phosphate dehydrogenase [NAD(+)], cytoplasmic (GPD1, P21695); 1-Acyl-sn-glycerol-3-phosphate acyltransferase epsilon (AGPAT5, Q9NUQ2); Phosphatidate cytidylyltransferase 2 (CDS2, O95674); CDP-diacylglycerol--glycerol-3-phosphate 3-phosphatidyltransferase, mitochondrial (PGS1, Q32NB8); Phosphatidylglycerophosphatase and protein-tyrosine phosphatase 1 (PTPMT1, Q8WUK0); Cardiolipin synthase (CRLS1, Q9UJA2); Glycerol-3-phosphate acyltransferase

## Genes in the diagram
GPAM

## Metabolites
CDP-DG(14:0/18:1(9Z)); Coenzyme A; Cytidine monophosphate; Cytidine triphosphate; Dihydroxyacetone phosphate; Glycerol 3-phosphate; Hydrogen Ion; LysoPA(14:0/0:0); NAD; NADH; Oleoyl-CoA; PA(14:0/18:1(9Z)); PG(16:0/16:0); PGP(14:0/18:1(9Z)); Phosphate; Pyrophosphate; Tetradecanoyl-CoA ; Water

## Reactions among these elements
1. Dihydroxyacetone phosphate + NADH => Glycerol 3-phosphate + NAD; catalysed by Glycerol-3-phosphate dehydrogenase [NAD(+)], cytoplasmic (GPD1)
2. CDP-DG(14:0/18:1(9Z)) + Glycerol 3-phosphate => PGP(14:0/18:1(9Z)) + Cytidine monophosphate; catalysed by CDP-diacylglycerol--glycerol-3-phosphate 3-phosphatidyltransferase, mitochondrial
3. Tetradecanoyl-CoA  + Glycerol 3-phosphate => Coenzyme A + LysoPA(14:0/0:0); catalysed by Glycerol-3-phosphate acyltransferase (GPAM), glycerol-3-phosphate acyltransferase
4. LysoPA(14:0/0:0) + Oleoyl-CoA => Coenzyme A + PA(14:0/18:1(9Z)); catalysed by 1-Acyl-sn-glycerol-3-phosphate acyltransferase epsilon

## References
PMID 16678169, PMID 21173190, PMID 22409430, PMID 18238778, PMID 16460752, PMID 24549054, PMID 7772607, PMID 14702039, PMID 17974005